Path2Models BMID000000142251: Methane metabolism
Organism: Bifidobacterium bifidum BGN4
11 reactions and 18 genes.
The model assigns no subsystems; reactions are grouped by the KEGG pathway of their KEGG reaction, so a group may be only a fragment of its pathway. Arrows are two-way because the pipeline did not curate directions.

reaction | equation | compartment | EC | gene rule | PMID
MNXR2184_i: D-fructose-1,6-bisphosphate D-glyceraldehyde-3-phosphate-lyase (glycerone-phosphate-forming) | D-fructofuranose 1,6-bisphosphate(4-) <=> D-glyceraldehyde 3-phosphate + glycerone phosphate | intracellular | 4.1.2.13 | BBB_0133 | -
MNXR32268_i: 3-Phosphoserine:2-oxoglutarate aminotransferase | 2-oxoglutarate + O-phospho-L-serine <=> 3-phospho-hydroxypyruvate + L-glutamate | intracellular | 2.6.1.52 | BBB_1466 | -
MNXR4184_i: 3-Phospho-D-glycerate:NAD+ 2-oxidoreductase | H(+) + NADH(2-) + 3-phospho-hydroxypyruvate <=> 3-phospho-D-glycerate + NAD(+) | intracellular | 1.1.1.95 | BBB_0524 | -
MNXR4195_i: 2-Phospho-D-glycerate 2,3-phosphomutase | 3-phospho-D-glycerate <=> 2-phospho-D-glycerate | intracellular | 5.4.2.1, 5.4.2.4 | BBB_0802 or BBB_1017 or BBB_1050 or BBB_1471 or BBB_1801 | -
MNXR1898_i: 2-phospho-D-glycerate hydro-lyase (phosphoenolpyruvate-forming) | H2O + phosphoenolpyruvate <=> 2-phospho-D-glycerate | intracellular | 4.2.1.11 | BBB_0704 | -
MNXR4486_i: O-phospho-L-serine phosphohydrolase | H2O + O-phospho-L-serine <=> L-serine + phosphate | intracellular | 3.1.3.2, 3.1.3.26, 3.1.3.3, 3.1.3.8 | BBB_0613 | -
MNXR4502_i: acetyl-CoA:phosphate acetyltransferase | CoA + acetyl phosphate(2-) <=> acetyl-CoA(4-) + phosphate | intracellular | 2.3.1.8 | BBB_0754 | -
MNXR56605_i: pyruvate:ferredoxin 2-oxidoreductase (CoA-acetylating) | H(+) + CO(2) + reduced ferredoxin + acetyl-CoA(4-) <=> CoA + oxidized ferredoxin + pyruvate | intracellular | 1.2.7.-, 1.2.7.1 | BBB_0682 or BBB_1135 or BBB_1136 or BBB_1171 | -
MNXR4414_i: ATP:pyruvate,water phosphotransferase | H2O + pyruvate + ATP <=> 2 H(+) + AMP + phosphoenolpyruvate + phosphate | intracellular | 2.7.9.2 | BBB_0742 | -
MNXR4381_i: phosphate:oxaloacetate carboxy-lyase (adding phosphate;phosphoenolpyruvate-forming) | H(+) + oxaloacetate + phosphate <=> CO(2) + H2O + phosphoenolpyruvate | intracellular | 4.1.1.31 | BBB_0039 | -
MNXR390_i: ATP:acetate phosphotransferase | acetyl phosphate(2-) + ADP <=> acetate + ATP | intracellular | 2.7.2.1, 2.7.2.15 | BBB_0753 | -